One subsystem of SRR9220580.asm1 (Gibbons-Lab/2021_microbiome_course_data), a genome-scale metabolic model of an organism or community that the file does not name: 60 reactions and 119 genes.
The model file names no subsystems; reactions are grouped by the subsystem or pathway that their identifiers have in BiGG, VMH, KEGG or MetaCyc, so a group may be only a fragment of its pathway.

reaction | equation | compartment | EC | gene rule | PMID
ATP synthase (four protons for one ATP) (periplasm) | ADP [cytosol] + 4 H+ [periplasm] + Phosphate [cytosol] <=> ATP [cytosol] + H2O [cytosol] + 3 H+ [cytosol] | several | 3.6.3.14 | (k141_306_179 and k141_306_180 and k141_306_181 and k141_306_182 and k141_306_183 and k141_306_184 and k141_306_185 and k141_306_186) or (k141_306_179 and k141_306_180 and k141_306_181 and k141_306_182 and k141_306_183 and k141_306_184 and k141_306_185 and k141_306_186 and k141_306_187) | -
Calcium transport via ABC system | ATP [cytosol] + Calcium [extracellular space] + H2O [cytosol] => ADP [cytosol] + Calcium [cytosol] + H+ [cytosol] + Phosphate [cytosol] | several | 3.6.3.8 | k141_372_42 | -
CYO1b | 2 Ferrocytochrome c C42H53FeN8O6S2 + 0.5 O2 => 2 Ferricytochrome c C42H52FeN8O6S2 + H2O | cytosol | - | k141_273_66 and k141_273_67 | -
Cytochrome oxidase bd (ubiquinol-8: 2 protons) | 2 H+ [cytosol] + 0.5 O2 [cytosol] + Ubiquinol-8 [cytosol] => H2O [cytosol] + 2 H+ [extracellular space] + Ubiquinone-8 [cytosol] | several | - | k141_251_30 or (k141_251_30 and k141_720_294) or (k141_251_29 and k141_251_30 and k141_273_65 and k141_273_66 and k141_273_67 and k141_273_68 and k141_273_69) or (k141_251_30 and k141_273_65 and k141_273_66 and k141_273_67 and k141_273_68 and k141_273_69 and k141_720_204) | -
Cytochrome oxidase bd (ubiquinol-8: 2 protons) (periplasm) | 2 H+ [cytosol] + 0.5 O2 [cytosol] + Ubiquinol-8 [cytosol] => H2O [cytosol] + 2 H+ [periplasm] + Ubiquinone-8 [cytosol] | several | - | (k141_251_29 and k141_251_30) or (k141_720_203 and k141_720_204) or (k141_251_29 and k141_251_30 and k141_251_31) | -
Cytochrome oxidase bo3 (ubiquinol-8: 4 protons) (periplasm) | 4 H+ [cytosol] + 0.5 O2 [cytosol] + Ubiquinol-8 [cytosol] => H2O [cytosol] + 4 H+ [periplasm] + Ubiquinone-8 [cytosol] | several | - | k141_273_65 and k141_273_66 and k141_273_67 and k141_273_68 | -
Cytochrome c oxidase aa3  2 protons1 electron    periplasm | 2 Ferrocytochrome c C42H53FeN8O6S2 [cytosol] + 2 H+ [cytosol] + 0.5 O2 [cytosol] => 2 Ferricytochrome c C42H52FeN8O6S2 [cytosol] + H2O [cytosol] + 2 H+ [periplasm] | several | - | k141_273_66 and k141_273_67 | -
Formate dehydrogenase (quinone-8) (periplasm) | Formate [periplasm] + 2 H+ [cytosol] + Ubiquinone-8 [cytosol] => CO2 [periplasm] + H+ [periplasm] + Ubiquinol-8 [cytosol] | several | - | (k141_576_41 and k141_576_42) or (k141_297_18 and k141_297_19 and k141_297_20) or (k141_297_20 and k141_576_41 and k141_576_42) or (k141_576_41 and k141_576_42 and k141_576_43) | -
Formate dehydrogenase (quinone-8) (periplasm) | Formate [periplasm] + 2 H+ [cytosol] + Ubiquinone-8 [cytosol] => CO2 [cytosol] + H+ [periplasm] + Ubiquinol-8 [cytosol] | several | 1.2.2.1 | (k141_297_18 and k141_297_19 and k141_297_20) or (k141_576_41 and k141_576_42 and k141_576_43) | -
Glycerol-3-phosphate dehydrogenase (ubiquinone-8) | Glycerol 3-phosphate + Ubiquinone-8 => Dihydroxyacetone phosphate + Ubiquinol-8 | cytosol | - | k141_307_96 or (k141_639_101 and k141_639_102) or (k141_639_100 and k141_639_101 and k141_639_102) | -
Glucose dehydrogenase (ubiquinone-8 as acceptor) (periplasm) | D-Glucose [periplasm] + H2O [periplasm] + Ubiquinone-8 [cytosol] => D-Gluconate [periplasm] + H+ [periplasm] + Ubiquinol-8 [cytosol] | several | - | k141_360_69 or k141_720_384 | -
Hydrogenase (ubiquinone-8: 2 protons) (periplasm) | Hydrogen [cytosol] + 2 H+ [cytosol] + Ubiquinone-8 [cytosol] => 2 H+ [periplasm] + Ubiquinol-8 [cytosol] | several | - | (k141_21_115 and k141_21_118) or (k141_720_209 and k141_720_210) or (k141_720_208 and k141_720_209 and k141_720_210) or (k141_21_115 and k141_21_116 and k141_21_117 and k141_21_118) or (k141_555_101 and k141_555_102 and k141_555_103 and k141_555_104 and k141_555_105 and k141_555_106) or (k141_555_101 and k141_555_102 and k141_555_103 and k141_555_105 and k141_555_106 and k141_74_102) | -
D-lactate dehydrogenase | D-Lactate + Ubiquinone-8 => Pyruvate + Ubiquinol-8 | cytosol | - | k141_718_450 or (k141_21_91 and k141_21_92 and k141_21_93) | -
Pyruvate oxidase | H2O + Pyruvate + Ubiquinone-8 => Acetate + CO2 + Ubiquinol-8 | cytosol | - | k141_720_309 | -
L-Lactate dehydrogenase (ubiquinone) | L-Lactate + Ubiquinone-8 => Pyruvate + Ubiquinol-8 | cytosol | 1.1.2.3 | k141_306_52 or (k141_273_183 and k141_273_184 and k141_273_185) | -
NADH dehydrogenase (ubiquinone-8 & 3 protons) (periplasm) | 4 H+ [cytosol] + NADH [cytosol] + Ubiquinone-8 [cytosol] => 3 H+ [periplasm] + NAD+ [cytosol] + Ubiquinol-8 [cytosol] | several | 1.6.5.3 | (k141_639_129 and k141_639_130 and k141_639_131 and k141_639_132 and k141_639_133 and k141_639_134 and k141_639_136 and k141_639_137 and k141_639_138 and k141_639_139 and k141_639_140) or (k141_639_128 and k141_639_129 and k141_639_130 and k141_639_131 and k141_639_132 and k141_639_133 and k141_639_134 and k141_639_135 and k141_639_136 and k141_639_137 and k141_639_138 and k141_639_139 and k141_639_140) | -
NADH dehydrogenase (ubiquinone-8 ) | H+ + NADH + Ubiquinone-8 => NAD+ + Ubiquinol-8 | cytosol | - | k141_306_157 or k141_360_142 or k141_639_128 or k141_720_178 or k141_720_280 or k141_720_87 or (k141_39_7 and k141_639_128 and k141_639_129 and k141_639_130 and k141_639_131 and k141_639_132 and k141_639_133 and k141_639_134 and k141_639_135 and k141_639_136 and k141_639_137 and k141_639_138 and k141_639_139 and k141_639_140) or (k141_639_128 and k141_639_129 and k141_639_130 and k141_639_131 and k141_639_132 and k141_639_133 and k141_639_134 and k141_639_135 and k141_639_136 and k141_639_137 and k141_639_138 and k141_639_139 and k141_639_140 and k141_720_87) | -
NADPH Quinone Reductase (Ubiquinone-8) | H+ + NADPH + Ubiquinone-8 => NADP+ + Ubiquinol-8 | cytosol | - | k141_21_143 or k141_372_251 or k141_720_280 | -
NAD transhydrogenase | NAD+ + NADPH => NADH + NADP+ | cytosol | 1.6.1.1, 1.6.1.2, 1.6.1.3 | k141_322_106 or k141_39_7 or (k141_322_106 and k141_322_107) | -
Nitrate reductase (Ubiquinol-8) | 2 H+ [cytosol] + Nitrate [cytosol] + Ubiquinol-8 [cytosol] => H2O [cytosol] + 2 H+ [extracellular space] + Nitrite [cytosol] + Ubiquinone-8 [cytosol] | several | - | k141_26_10 or (k141_297_26 and k141_297_27 and k141_297_29) | -
Nitrite Reductase (NADH) | 5 H+ + 3 NADH + Nitrite => 2 H2O + 3 NAD+ + Ammonium | cytosol | 1.7.1.15, 1.7.1.4 | k141_307_157 or (k141_307_156 and k141_307_157) | -
Nitrate reductase (Ubiquinol-8) (periplasm) | 2 H+ [cytosol] + Nitrate [cytosol] + Ubiquinol-8 [cytosol] => H2O [cytosol] + 2 H+ [periplasm] + Nitrite [cytosol] + Ubiquinone-8 [cytosol] | several | - | (k141_26_10 and k141_26_11 and k141_26_12 and k141_26_13) or (k141_297_26 and k141_297_27 and k141_297_28 and k141_297_29) | -
Polyphosphate kinase | ATP + Phosphate => ADP + Diphosphate | cytosol | - | k141_74_88 | -
Polyphosphate kinase | ATP + Diphosphate => ADP + Inorganic triphosphate | cytosol | - | k141_74_88 | -
Quinol monooxygenase (Ubiquinol-8) | 2 O2 + Ubiquinol-8 => 2 H+ + 2 Superoxide anion + Ubiquinone-8 | cytosol | - | k141_21_144 | -
Succinate dehyrdogenase | FADH2 + Ubiquinone-8 => FAD + Ubiquinol-8 | cytosol | - | k141_360_146 or (k141_251_18 and k141_251_19 and k141_251_20 and k141_251_21) | -
Succinate dehydrogenase (irreversible) | Ubiquinone-8 + Succinate => Fumarate + Ubiquinol-8 | cytosol | - | (k141_251_20 and k141_251_21) or (k141_251_18 and k141_251_20 and k141_251_21) or (k141_251_18 and k141_251_19 and k141_251_20 and k141_251_21) | -
Tetrathionate Dehydrogenase ubiquinone 8  periplasm | Ubiquinol-8 [cytosol] + Tetrathionate [periplasm] => 2 H+ [periplasm] + Ubiquinone-8 [cytosol] + 2 Thiosulfate [periplasm] | several | - | k141_372_228 | -
Thiosulfate Dehydrogenase menaquinone 8  periplasm | 2 H+ [periplasm] + Menaquinol 8 [cytosol] + Thiosulfate [periplasm] => Hydrogen sulfide [periplasm] + 2 H+ [cytosol] + Menaquinone 8 [cytosol] + Sulfite [periplasm] | several | - | k141_322_37 and k141_322_38 and k141_720_287 | -
Formate Dehydrogenase (menaquinone-8) (periplasm) | Formate [periplasm] + 2 H+ [cytosol] + Menaquinone 8 [cytosol] => CO2 [periplasm] + H+ [periplasm] + Menaquinol 8 [cytosol] | several | - | (k141_576_41 and k141_576_42) or (k141_297_18 and k141_297_19 and k141_297_20) or (k141_297_20 and k141_576_41 and k141_576_42) or (k141_576_41 and k141_576_42 and k141_576_43) | -
Cytochrome oxidase bd (menaquinol-8: 2 protons) (periplasm) | 2 H+ [cytosol] + Menaquinol 8 [cytosol] + 0.5 O2 [cytosol] => H2O [cytosol] + 2 H+ [periplasm] + Menaquinone 8 [cytosol] | several | - | (k141_251_29 and k141_251_30) or (k141_720_203 and k141_720_204) or (k141_251_29 and k141_251_30 and k141_720_294 and k141_720_295) | -
Formate Dehydrogenase (menaquinone-8) (periplasm) | Formate [periplasm] + 2 H+ [cytosol] + Menaquinone 8 [cytosol] => CO2 [cytosol] + H+ [periplasm] + Menaquinol 8 [cytosol] | several | 1.2.2.1 | (k141_297_18 and k141_297_19 and k141_297_20) or (k141_576_41 and k141_576_42 and k141_576_43) | -
Dimethyl sulfoxide reductase (Menaquinol 8) (periplasm) | Dimethyl sulfoxide [periplasm] + Menaquinol 8 [cytosol] => Dimethyl sulfide [periplasm] + H2O [periplasm] + Menaquinone 8 [cytosol] | several | - | k141_718_185 or k141_720_286 or (k141_718_185 and k141_718_186) or (k141_720_286 and k141_720_287) or (k141_720_285 and k141_720_286 and k141_720_287) or (k141_322_119 and k141_322_121 and k141_322_122 and k141_720_286) | -
Glycerol-3-phosphate dehydrogenase (menaquinone-8) | Glycerol 3-phosphate + Menaquinone 8 => Dihydroxyacetone phosphate + Menaquinol 8 | cytosol | - | k141_307_96 or (k141_639_101 and k141_639_102) or (k141_639_100 and k141_639_101 and k141_639_102) | -
Nitrate reductase (Menaquinol-8) | 2 H+ [cytosol] + Menaquinol 8 [cytosol] + Nitrate [cytosol] => H2O [cytosol] + 2 H+ [extracellular space] + Menaquinone 8 [cytosol] + Nitrite [cytosol] | several | - | k141_26_10 and k141_297_26 and k141_297_27 and k141_297_29 | -
Hydrogenase (menaquinone8: 2 protons) (periplasm) | Hydrogen [cytosol] + 2 H+ [cytosol] + Menaquinone 8 [cytosol] => 2 H+ [periplasm] + Menaquinol 8 [cytosol] | several | - | (k141_21_115 and k141_21_118) or (k141_720_209 and k141_720_210) or (k141_720_208 and k141_720_209 and k141_720_210) or (k141_21_115 and k141_21_116 and k141_21_117 and k141_21_118) | -
Nitrate reductase (Menaquinol-8) (periplasm) | 2 H+ [cytosol] + Menaquinol 8 [cytosol] + Nitrate [cytosol] => H2O [cytosol] + 2 H+ [periplasm] + Menaquinone 8 [cytosol] + Nitrite [cytosol] | several | - | (k141_26_10 and k141_26_11) or (k141_26_10 and k141_26_11 and k141_26_13) or (k141_26_10 and k141_26_11 and k141_26_12 and k141_26_13) or (k141_297_26 and k141_297_27 and k141_297_28 and k141_297_29) | -
L-Lactate dehydrogenase (menaquinone) | L-Lactate + Menaquinone 8 => Menaquinol 8 + Pyruvate | cytosol | 1.1.2.3 | k141_306_52 or (k141_273_183 and k141_273_184 and k141_273_185) | -
Quinol monooxygenase (menaquinol 8) | Menaquinol 8 + 2 O2 => 2 H+ + Menaquinone 8 + 2 Superoxide anion | cytosol | - | k141_21_144 | -
NADH dehydrogenase (menaquinone-8 & 0 protons) | H+ + Menaquinone 8 + NADH => Menaquinol 8 + NAD+ | cytosol | - | k141_306_157 or k141_360_142 or k141_720_178 or k141_720_87 or (k141_555_106 and k141_639_128 and k141_639_129 and k141_639_130 and k141_639_131 and k141_639_132 and k141_639_135 and k141_639_136 and k141_639_138 and k141_639_139) or (k141_39_7 and k141_639_128 and k141_639_129 and k141_639_130 and k141_639_131 and k141_639_132 and k141_639_133 and k141_639_134 and k141_639_135 and k141_639_136 and k141_639_137 and k141_639_138 and k141_639_139 and k141_639_140) or (k141_639_128 and k141_639_129 and k141_639_130 and k141_639_131 and k141_639_132 and k141_639_133 and k141_639_134 and k141_639_135 and k141_639_136 and k141_639_137 and k141_639_138 and k141_639_139 and k141_639_140 and k141_720_87) | -
Tetrathionate Dehydrogenase menaquinone 8  periplasm | Menaquinol 8 [cytosol] + Tetrathionate [periplasm] => 2 H+ [periplasm] + Menaquinone 8 [cytosol] + 2 Thiosulfate [periplasm] | several | - | k141_372_228 | -
NADH dehydrogenase (menaquinone-8 & 3 protons) (periplasm) | 4 H+ [cytosol] + Menaquinone 8 [cytosol] + NADH [cytosol] => 3 H+ [periplasm] + Menaquinol 8 [cytosol] + NAD+ [cytosol] | several | 1.6.5.3 | (k141_639_129 and k141_639_130 and k141_639_131 and k141_639_132 and k141_639_133 and k141_639_134 and k141_639_136 and k141_639_137 and k141_639_138 and k141_639_139 and k141_639_140) or (k141_639_128 and k141_639_129 and k141_639_130 and k141_639_131 and k141_639_132 and k141_639_133 and k141_639_134 and k141_639_135 and k141_639_136 and k141_639_137 and k141_639_138 and k141_639_139 and k141_639_140) | -
Trimethylamine N-oxide reductase (menaquinol 8) (periplasm) | H+ [periplasm] + Menaquinol 8 [cytosol] + Trimethylamine N-oxide [periplasm] => H2O [periplasm] + Menaquinone 8 [cytosol] + Trimethylamine [periplasm] | several | - | k141_718_185 or (k141_718_185 and k141_718_186) or (k141_720_185 and k141_720_186) | -
NADPH Quinone Reductase (Menaquinone-8) | H+ + Menaquinone 8 + NADPH => Menaquinol 8 + NADP+ | cytosol | - | k141_21_143 or k141_720_178 or (k141_21_323 and k141_639_135) | -
Thiosulfate Dehydrogenase Demethylmenaquinol 8  periplasm | 2-Demethylmenaquinol 8 [cytosol] + 2 H+ [periplasm] + Thiosulfate [periplasm] => 2-Demethylmenaquinone 8 [cytosol] + Hydrogen sulfide [periplasm] + 2 H+ [cytosol] + Sulfite [periplasm] | several | - | k141_322_37 and k141_322_38 and k141_720_287 | -
Glycerol-3-phosphate dehydrogenase (demethylmenaquinone-8) | 2-Demethylmenaquinone 8 + Glycerol 3-phosphate => 2-Demethylmenaquinol 8 + Dihydroxyacetone phosphate | cytosol | 1.1.99.5 | (k141_639_101 and k141_639_102) or (k141_639_100 and k141_639_101 and k141_639_102) | -
Dimethyl sulfoxide reductase (Demethylmenaquinol 8) (periplasm) | 2-Demethylmenaquinol 8 [cytosol] + Dimethyl sulfoxide [periplasm] => 2-Demethylmenaquinone 8 [cytosol] + Dimethyl sulfide [periplasm] + H2O [periplasm] | several | - | k141_718_185 or k141_720_286 or (k141_718_185 and k141_718_186) or (k141_720_286 and k141_720_287) or (k141_720_285 and k141_720_286 and k141_720_287) | -
Hydrogenase (Demethylmenaquinone-8: 2 protons) (periplasm) | 2-Demethylmenaquinone 8 [cytosol] + Hydrogen [cytosol] + 2 H+ [cytosol] => 2-Demethylmenaquinol 8 [cytosol] + 2 H+ [periplasm] | several | 1.18.99.1 | (k141_21_115 and k141_21_118) or (k141_720_209 and k141_720_210) or (k141_720_208 and k141_720_209 and k141_720_210) or (k141_21_115 and k141_21_116 and k141_21_117 and k141_21_118) | -
Tetrathionate Dehydrogenase Demethylmenaquinol 8 periplasm | 2-Demethylmenaquinol 8 [cytosol] + Tetrathionate [periplasm] => 2-Demethylmenaquinone 8 [cytosol] + 2 H+ [periplasm] + 2 Thiosulfate [periplasm] | several | - | k141_372_228 | -
NADH dehydrogenase (demethylmenaquinone-8 & 3 protons) (periplasm) | 2-Demethylmenaquinone 8 [cytosol] + 4 H+ [cytosol] + NADH [cytosol] => 2-Demethylmenaquinol 8 [cytosol] + 3 H+ [periplasm] + NAD+ [cytosol] | several | 1.6.5.3 | (k141_639_129 and k141_639_130 and k141_639_131 and k141_639_132 and k141_639_133 and k141_639_134 and k141_639_136 and k141_639_137 and k141_639_138 and k141_639_139 and k141_639_140) or (k141_639_128 and k141_639_129 and k141_639_130 and k141_639_131 and k141_639_132 and k141_639_133 and k141_639_134 and k141_639_135 and k141_639_136 and k141_639_137 and k141_639_138 and k141_639_139 and k141_639_140) | -
Trimethylamine N-oxide reductase (demethylmenaquinol 8) (periplasm) | 2-Demethylmenaquinol 8 [cytosol] + H+ [periplasm] + Trimethylamine N-oxide [periplasm] => 2-Demethylmenaquinone 8 [cytosol] + H2O [periplasm] + Trimethylamine [periplasm] | several | - | k141_718_185 or (k141_718_185 and k141_718_186) or (k141_720_185 and k141_720_186) | -
NADH dehydrogenase (demethylmenaquinone-8 & 0 protons) | 2-Demethylmenaquinone 8 + H+ + NADH => 2-Demethylmenaquinol 8 + NAD+ | cytosol | - | k141_306_157 or k141_360_142 or k141_720_178 or k141_720_87 or (k141_555_106 and k141_639_128 and k141_639_129 and k141_639_130 and k141_639_131 and k141_639_132 and k141_639_135 and k141_639_136 and k141_639_138 and k141_639_139) or (k141_39_7 and k141_639_128 and k141_639_129 and k141_639_130 and k141_639_131 and k141_639_132 and k141_639_133 and k141_639_134 and k141_639_135 and k141_639_136 and k141_639_137 and k141_639_138 and k141_639_139 and k141_639_140) or (k141_639_128 and k141_639_129 and k141_639_130 and k141_639_131 and k141_639_132 and k141_639_133 and k141_639_134 and k141_639_135 and k141_639_136 and k141_639_137 and k141_639_138 and k141_639_139 and k141_639_140 and k141_720_87) | -
NADPH Quinone Reductase (2-Demethylmenaquinone-8) | 2-Demethylmenaquinone 8 + H+ + NADPH => 2-Demethylmenaquinol 8 + NADP+ | cytosol | - | k141_21_143 | -
Thiosulfate Dehydrogenase ubiquinone 8  periplasm | 2 H+ [periplasm] + Ubiquinol-8 [cytosol] + Thiosulfate [periplasm] => Hydrogen sulfide [periplasm] + 2 H+ [cytosol] + Ubiquinone-8 [cytosol] + Sulfite [periplasm] | several | - | k141_322_37 and k141_322_38 and k141_720_287 | -
NAD(P) transhydrogenase | 2 H+ [extracellular space] + NADH [cytosol] + NADP+ [cytosol] => 2 H+ [cytosol] + NAD+ [cytosol] + NADPH [cytosol] | several | 1.6.1.1 | k141_39_7 | -
NAD(P) transhydrogenase (periplasm) | 2 H+ [periplasm] + NADH [cytosol] + NADP+ [cytosol] => 2 H+ [cytosol] + NAD+ [cytosol] + NADPH [cytosol] | several | 1.6.1.1 | k141_39_7 or (k141_322_106 and k141_322_107) | -
Thioredoxin reductase (NADPH) | H+ + NADPH + Oxidized thioredoxin => NADP+ + Reduced thioredoxin | cytosol | 1.6.4.5, 1.8.1.9 | k141_224_16 or k141_273_5 or k141_307_22 or k141_678_81 or k141_720_293 or k141_74_6 or (k141_224_16 and k141_307_22) or (k141_224_16 and k141_720_293) or (k141_720_293 and k141_74_6) | -
Trithionate Reductase | Ubiquinol-8 [cytosol] + Trithionate [extracellular space] => 4 H+ [cytosol] + Ubiquinone-8 [cytosol] + Sulfite [extracellular space] + Thiosulfate [extracellular space] | several | - | k141_372_228 | -
Crotonobetainyl-CoA: carnitine CoA transferase | L-Carnitine + Crotonobetainyl-CoA <=> L-Carnitinyl-CoA + Crotonobetaine | cytosol | 2.8.3.21 | k141_360_150 | -
Carnityl-CoA dehydratse | L-Carnitinyl-CoA <=> Crotonobetainyl-CoA + H2O | cytosol | 4.2.1.149 | k141_360_152 | -

Genes: k141_306_179, k141_306_180, k141_306_181, k141_306_182, k141_306_183, k141_306_184, k141_306_185, k141_306_186, k141_306_187, k141_372_42, k141_360_150, k141_360_152, k141_273_66, k141_273_67, k141_251_30, k141_720_294, k141_251_29, k141_273_65, k141_273_68, k141_273_69, k141_720_204, k141_720_203, k141_720_295, k141_251_31, k141_718_185, k141_720_286, k141_718_186, k141_720_287, k141_720_285, k141_322_119, k141_322_121, k141_322_122, k141_576_41, k141_576_42, k141_297_18, k141_297_19, k141_297_20, k141_576_43, k141_307_96, k141_639_101, k141_639_102, k141_639_100, k141_360_69, k141_720_384, k141_21_115, k141_21_118, k141_720_209, k141_720_210, k141_720_208, k141_21_116, k141_21_117, k141_555_101, k141_555_102, k141_555_103, k141_555_104, k141_555_105, k141_555_106, k141_74_102, k141_718_450, k141_21_91, k141_21_92, k141_21_93, k141_306_52, k141_273_183, k141_273_184, k141_273_185, k141_306_157, k141_360_142, k141_720_178, k141_720_87, k141_639_128, k141_639_129, k141_639_130, k141_639_131, k141_639_132, k141_639_135, k141_639_136, k141_639_138, k141_639_139, k141_39_7, k141_639_133, k141_639_134, k141_639_137, k141_639_140, k141_720_280, k141_21_143, k141_372_251, k141_21_323, k141_322_106, k141_322_107, k141_26_10, k141_297_26, k141_297_27, k141_297_29, k141_26_11, k141_26_12, k141_26_13, k141_297_28, k141_307_157, k141_307_156, k141_720_309, k141_74_88, k141_21_144, k141_360_146, k141_251_18, k141_251_19, k141_251_20, k141_251_21, k141_372_228, k141_720_185, k141_720_186, k141_224_16, k141_273_5, k141_307_22, k141_678_81, k141_720_293, k141_74_6, k141_322_37, k141_322_38

Subsystem: Oxidative Phosphorylation